# Cardiolipin Biosynthesis CL(8:0/13:0/18:0/22:0) (SMP0668954)

Organism: Rattus norvegicus
Category: Metabolite Pathway / Metabolic
Propagated by homology from SMP0227648

## Description
Cardiolipin (CL) is an important component of the inner mitochondrial membrane where it constitutes about 20% of the total lipid composition. It is essential for the optimal function of numerous enzymes that are involved in mitochondrial energy metabolism (Wikipedia). Cardiolipin biosynthesis occurs mainly in the mitochondria, but there also exists an alternative synthesis route for CDP-diacylglycerol that takes place in the endoplasmic reticulum. This second route may supplement this pathway. All membrane-localized enzymes are coloured dark green in the image. First, dihydroxyacetone phosphate (or glycerone phosphate) from glycolysis is used by the cytosolic enzyme glycerol-3-phosphate dehydrogenase [NAD(+)] to synthesize sn-glycerol 3-phosphate. Second, the mitochondrial outer membrane enzyme glycerol-3-phosphate acyltransferase esterifies an acyl-group to the sn-1 position of sn-glycerol 3-phosphate to form 1-acyl-sn-glycerol 3-phosphate (lysophosphatidic acid or LPA). Third, the enzyme 1-acyl-sn-glycerol-3-phosphate acyltransferase converts LPA into phosphatidic acid (PA or 1,2-diacyl-sn-glycerol 3-phosphate) by esterifying an acyl-group to the sn-2 position of the glycerol backbone. PA is then transferred to the inner mitochondrial membrane to continue cardiolipin synthesis. Fourth, magnesium-dependent phosphatidate cytidylyltransferase catalyzes the conversion of PA into CDP-diacylglycerol. Fifth, CDP-diacylglycerol--glycerol-3-phosphate 3-phosphatidyltransferase synthesizes phosphatidylglycerophosphate (PGP). Sixth, phosphatidylglycerophosphatase and protein-tyrosine phosphatase dephosphorylates PGP to form phosphatidylglycerol (PG). Last, cardiolipin synthase catalyzes the synthesis of cardiolipin by transferring a phosphatidyl group from a second CDP-diacylglycerol to PG. It requires a divalent metal cation cofactor.

## References
PMID 15057822, PMID 22673903, PMID 15489334, PMID 15632090